Microbial metabolism in diverse environments - Medicago truncatula (barrel medic) (part 2 of 2)
KEGG pathway mtr01120
Organism: Medicago truncatula (barrel medic) (Eukaryotes > Plants > Eudicots > Pea family)
The steps and any description are KEGG's general ones. This genome's genes are matched to them by orthology.

## Further reactions
  5-Aminolevulinate <=> Porphobilinogen. 2 5-Aminolevulinate <=> Porphobilinogen + 2 H2O (R00036, EC 4.2.1.24). Catalysed by porphobilinogen synthase: 11422203.
  Porphobilinogen <=> Hydroxymethylbilane. 4 Porphobilinogen + H2O <=> Hydroxymethylbilane + 4 Ammonia (R00084, EC 2.5.1.61). Catalysed by hydroxymethylbilane synthase: 11441634.
  Hydroxymethylbilane <=> Uroporphyrinogen III. Hydroxymethylbilane <=> Uroporphyrinogen III + H2O (R03165, EC 4.2.1.75). Catalysed by uroporphyrinogen-III synthase: 11423221.
  Uroporphyrinogen III <=> Precorrin 2. 2 S-Adenosyl-L-methionine + Uroporphyrinogen III <=> 2 S-Adenosyl-L-homocysteine + Precorrin 2 (R03194, EC 2.1.1.107). Catalysed by uroporphyrin-III C-methyltransferase: 11424663, 25497997.
  Isocitrate <=> Glyoxylate. Isocitrate <=> Succinate + Glyoxylate (R00479, EC 4.1.3.1). Catalysed by isocitrate/methylisocitrate lyase: 25492112.
  Isocitrate <=> 2-Oxoglutarate. Isocitrate + NAD+ <=> 2-Oxoglutarate + CO2 + NADH + H+ (R00709, EC 1.1.1.41). Catalysed by isocitrate dehydrogenase (NAD+): 11409879, 11420892, 11434137, 11442733.
  3-Phospho-D-glycerate <=> 3-Phosphonooxypyruvate. 3-Phospho-D-glycerate + NAD+ <=> 3-Phosphonooxypyruvate + NADH + H+ (R01513, EC 1.1.1.95). Catalysed by D-3-phosphoglycerate dehydrogenase / 2-oxoglutarate reductase: 11434383, 25485421.
  D-Glyceraldehyde 3-phosphate <=> 3-Phospho-D-glycerate. D-Glyceraldehyde 3-phosphate + NADP+ + H2O <=> 3-Phospho-D-glycerate + NADPH + H+ (R01058, EC 1.2.1.9). Catalysed by glyceraldehyde-3-phosphate dehydrogenase (NADP+): 11423304, 11436321.
  D-Fructose 6-phosphate <=> D-Fructose 1,6-bisphosphate. Diphosphate + D-Fructose 6-phosphate <=> Orthophosphate + D-Fructose 1,6-bisphosphate (R00764, EC 2.7.1.90). Catalysed by diphosphate-dependent phosphofructokinase: 11434359, 11439570, 11445901.
  D-Ribose 5-phosphate <=> 5-Phospho-alpha-D-ribose 1-diphosphate. ATP + D-Ribose 5-phosphate <=> AMP + 5-Phospho-alpha-D-ribose 1-diphosphate (R01049, EC 2.7.6.1). Catalysed by ribose-phosphate pyrophosphokinase: 11415474, 25500166.
  L-Pipecolate <=> (S)-2,3,4,5-Tetrahydropyridine-2-carboxylate. L-Pipecolate + Oxygen <=> (S)-2,3,4,5-Tetrahydropyridine-2-carboxylate + Hydrogen peroxide (R02204, EC 1.5.3.7). Catalysed by sarcosine oxidase / L-pipecolate oxidase: 11432002, 11442282.
  L-2-Aminoadipate 6-semialdehyde <=> L-2-Aminoadipate. L-2-Aminoadipate 6-semialdehyde + NAD+ + H2O <=> L-2-Aminoadipate + NADH + H+ (R03102, EC 1.2.1.31). Catalysed by aldehyde dehydrogenase family 7 member A1: 11437741.
  L-2-Aminoadipate 6-semialdehyde <=> L-2-Aminoadipate. L-2-Aminoadipate 6-semialdehyde + NADP+ + H2O <=> L-2-Aminoadipate + NADPH + H+ (R03103, EC 1.2.1.31). Catalysed by aldehyde dehydrogenase family 7 member A1: 11437741.
  L-Serine <=> O-Acetyl-L-serine. L-Serine + Acetyl-CoA <=> O-Acetyl-L-serine + CoA (R00586, EC 2.3.1.30). Catalysed by serine O-acetyltransferase: 11409367, 11436677, 25489102, 25500751.
  Hydrogen sulfide + O-Acetyl-L-serine <=> Acetate + L-Cysteine. O-Acetyl-L-serine + Hydrogen sulfide <=> L-Cysteine + Acetate (R00897, EC 2.5.1.47). Catalysed by cysteine synthase: 11410728, 11410729, 11436130, 11441090, 11443458, 11445174, 11445175, 25484655, 25485205; L-3-cyanoalanine synthase/ cysteine synthase: 11436945.
  L-Serine <=> 5,10-Methylenetetrahydromethanopterin. L-Serine + 5,6,7,8-Tetrahydromethanopterin <=> 5,10-Methylenetetrahydromethanopterin + Glycine + H2O (R09099, EC 2.1.2.1). Catalysed by glycine hydroxymethyltransferase: 11405458, 11415840, 11420162, 11424199, 11429401, 11442479, 11445860.
  2-Phospho-D-glycerate <=> 3-Phospho-D-glycerate (R01518, EC 5.4.2.11, 5.4.2.12). Catalysed by 2,3-bisphosphoglycerate-dependent phosphoglycerate mutase: 11442350, 25489422; 2,3-bisphosphoglycerate-independent phosphoglycerate mutase: 11435852; 2,3-bisphosphoglycerate-dependent phosphoglycerate mutase: 11406747, 11417969.
  alpha-D-Glucose 6-phosphate <=> beta-D-Fructose 6-phosphate (R02740, EC 5.3.1.9). Catalysed by glucose-6-phosphate isomerase: 11426025, 11434432.
  Homogentisate <=> 4-Maleylacetoacetate. Homogentisate + Oxygen <=> 4-Maleylacetoacetate (R02519, EC 1.13.11.5). Catalysed by homogentisate 1,2-dioxygenase: 25502511.
  4-Maleylacetoacetate <=> 4-Fumarylacetoacetate (R03181, EC 5.2.1.2). Catalysed by maleylacetoacetate isomerase: 25494351, 25494352.
  3-Fumarylpyruvate <=> Fumarate + Pyruvate. 3-Fumarylpyruvate + H2O <=> Fumarate + Pyruvate (R01085, EC 3.7.1.5). Catalysed by acylpyruvate hydrolase: 25494078.
  Formate <=> CO2. Formate + NAD+ <=> H+ + CO2 + NADH (R00519, EC 1.17.1.9). Catalysed by formate dehydrogenase: 25495172.
  S-(Hydroxymethyl)glutathione <=> S-Formylglutathione. S-(Hydroxymethyl)glutathione + NAD+ <=> S-Formylglutathione + NADH + H+ (R06983, EC 1.1.1.284). Catalysed by S-(hydroxymethyl)glutathione dehydrogenase / alcohol dehydrogenase: 11425223, 11431241, 11432074, 11435196, 11435949, 11435950, 25479300, 25484194.
  S-Formylglutathione <=> Formate. S-Formylglutathione + H2O <=> Formate + Glutathione (R00527, EC 3.1.2.12). Catalysed by S-formylglutathione hydrolase: 25491280.
  D-Gluconic acid <=> 6-Phospho-D-gluconate. ATP + D-Gluconic acid <=> ADP + 6-Phospho-D-gluconate (R01737, EC 2.7.1.12). Catalysed by gluconokinase: 11445286.
  L-Aspartate 4-semialdehyde <=> (2S,4S)-4-Hydroxy-2,3,4,5-tetrahydrodipicolinate. L-Aspartate 4-semialdehyde + Pyruvate <=> (2S,4S)-4-Hydroxy-2,3,4,5-tetrahydrodipicolinate + H2O (R10147, EC 4.3.3.7). Catalysed by 4-hydroxy-tetrahydrodipicolinate synthase: 11430086, 25484755, 25501006, 25501008, 25501009, 25501010.
  Xanthine <=> Urate. Xanthine + NAD+ + H2O <=> Urate + NADH + H+ (R02103, EC 1.17.1.4). Catalysed by xanthine dehydrogenase/oxidase: 11431418.
  Urate <=> 5-Hydroxyisourate. Urate + Oxygen + H2O <=> 5-Hydroxyisourate + Hydrogen peroxide (R02106, EC 1.7.3.3). Catalysed by urate oxidase: 25483173.
  5-Hydroxyisourate <=> 5-Hydroxy-2-oxo-4-ureido-2,5-dihydro-1H-imidazole-5-carboxylate. 5-Hydroxyisourate + H2O <=> 5-Hydroxy-2-oxo-4-ureido-2,5-dihydro-1H-imidazole-5-carboxylate (R06601, EC 3.5.2.17). Catalysed by hydroxyisourate hydrolase: 11410877, 11415969, 11417093.
  (S)-Allantoin <=> Allantoate. (S)-Allantoin + H2O <=> Allantoate (R02425, EC 3.5.2.5). Catalysed by allantoinase: 11424917.
  Urea <=> HCO3- + Ammonia. Urea + 2 H2O <=> HCO3- + 2 Ammonia (R13420, EC 3.5.1.5). Catalysed by urease: 11429087.
  Ammonia <=> L-Glutamine. ATP + L-Glutamate + Ammonia <=> ADP + Orthophosphate + L-Glutamine (R00253, EC 6.3.1.2). Catalysed by glutamine synthetase: 11406645, 11427840, 11431638, 120575736, 25486062.
  (S)-Ureidoglycolate <=> Ammonia + CO2. (S)-Ureidoglycolate + H2O <=> Glyoxylate + 2 Ammonia + CO2 (R00469, EC 3.5.1.116). Catalysed by ureidoglycolate amidohydrolase: 11425622.
  Allantoate <=> (S)-Ureidoglycine. Allantoate + H2O <=> (S)-Ureidoglycine + Ammonia + CO2 (R02423, EC 3.5.3.9). Catalysed by allantoate deiminase: 25486381.
  (S)-Ureidoglycine <=> (S)-Ureidoglycolate. (S)-Ureidoglycine + H2O <=> (S)-Ureidoglycolate + Ammonia (R05554, EC 3.5.3.26). Catalysed by (S)-ureidoglycine aminohydrolase: 25493588.
  1,3,7-Trimethyluric acid <=> 3,6,8-Trimethylallantoin. 1,3,7-Trimethyluric acid + Oxygen + 2 H2O <=> 3,6,8-Trimethylallantoin + CO2 + Hydrogen peroxide (R07981, EC 1.7.3.3). Catalysed by urate oxidase: 25483173.
  Acrylic acid <=> Acrylamide. Acrylic acid + Ammonia <=> Acrylamide + H2O (R05551, EC 3.5.1.4). Catalysed by amidase: 11406438, 11427108, 25492802, 25492807, 25501765, 25501768, 25501769, 25501770.
  Sulfate <=> Adenylyl sulfate. ADP + Sulfate <=> Orthophosphate + Adenylyl sulfate (R00530, EC 2.7.7.5). Catalysed by sulfate adenylyltransferase (ADP) / adenylylsulfatase: 25494526.
  3'-Phosphoadenylyl sulfate <=> Adenylyl sulfate. 3'-Phosphoadenylyl sulfate + H2O <=> Adenylyl sulfate + Orthophosphate (R00508, EC 3.1.3.7). Catalysed by 3'(2'), 5'-bisphosphate nucleotidase: 11424246, 25485918, 25493224, 25502550; 3'(2'), 5'-bisphosphate nucleotidase / inositol polyphosphate 1-phosphatase: 25493415.
  Sulfite <=> Sulfate. Sulfite + Oxygen + H2O <=> Sulfate + Hydrogen peroxide (R00533, EC 1.8.3.1). Catalysed by sulfite oxidase: 25495738, 25497915.
  Sulfite <=> Adenylyl sulfate. AMP + Sulfite + Glutathione disulfide <=> Adenylyl sulfate + 2 Glutathione (R05717, EC 1.8.4.9). Catalysed by adenylyl-sulfate reductase (glutathione): 25486175.
  O-Succinyl-L-homoserine + Hydrogen sulfide <=> L-Homocysteine + Succinate (R01288, EC 2.5.1.48). Catalysed by cystathionine gamma-synthase: 11406997, 11427680.
  S-Sulfanylglutathione <=> Sulfite. S-Sulfanylglutathione + Oxygen + H2O <=> Glutathione + Sulfite (R08678, EC 1.13.11.18). Catalysed by sulfur dioxygenase: 25487120.
  Methanethiol <=> Hydrogen sulfide. Methanethiol + Oxygen + H2O <=> Hydrogen sulfide + Formaldehyde + Hydrogen peroxide (R01851, EC 1.8.3.4). Catalysed by methanethiol oxidase: 11436310.
  Thiosulfate <=> Sulfite. Thiosulfate + Cyanide ion <=> Sulfite + Thiocyanate (R01931, EC 2.8.1.1). Catalysed by thiosulfate/3-mercaptopyruvate sulfurtransferase: 25486951.
  D-Glucose 1-phosphate <=> UDP-glucose. UTP + D-Glucose 1-phosphate <=> Diphosphate + UDP-glucose (R00289, EC 2.7.7.64, 2.7.7.9). Catalysed by UTP--glucose-1-phosphate uridylyltransferase: 11405188, 11414320, 11442099; UDP-sugar pyrophosphorylase: 25489712.
  UDP-glucose <=> UDP-glucuronate. UDP-glucose + H2O + 2 NAD+ <=> UDP-glucuronate + 2 NADH + 2 H+ (R00286, EC 1.1.1.22). Catalysed by UDPglucose 6-dehydrogenase: 11415271, 11416106, 11440905, 25493872.
  O-Phospho-L-serine <=> L-Serine. O-Phospho-L-serine + H2O <=> L-Serine + Orthophosphate (R00582, EC 3.1.3.3). Catalysed by phosphoserine phosphatase: 11444501.
  Ethanol <=> Acetaldehyde. Ethanol + NADP+ <=> Acetaldehyde + NADPH + H+ (R00746, EC 1.1.1.2). Catalysed by alcohol dehydrogenase (NADP+): 11407540, 11411585, 11419261, 11428103, 25498586, 25501526, 25501528.
  Ethanol <=> Acetaldehyde. Ethanol + NAD+ <=> Acetaldehyde + NADH + H+ (R00754, EC 1.1.1.1). Catalysed by alcohol dehydrogenase: 11408667, 11416936, 11422221; S-(hydroxymethyl)glutathione dehydrogenase / alcohol dehydrogenase: 11425223, 11431241, 11432074, 11435196, 11435949, 11435950, 25479300, 25484194; alcohol dehydrogenase class-P: 11411514, 11422713, 25489766.
  D-Fructose 1-phosphate <=> Glycerone phosphate. D-Fructose 1-phosphate <=> Glycerone phosphate + D-Glyceraldehyde (R02568, EC 4.1.2.13). Catalysed by fructose-bisphosphate aldolase, class I: 11433706, 11440200, 11445395, 120576861, 25483885, 25485453, 25492390, 25494828.
  alpha-D-Glucose <=> beta-D-Glucose (R01602, EC 5.1.3.3). Catalysed by aldose 1-epimerase: 11413122, 11427981, 11440207, 25495288, 25495289.
  beta-D-Glucose <=> beta-D-Glucose 6-phosphate. ATP + beta-D-Glucose <=> ADP + beta-D-Glucose 6-phosphate (R01600, EC 2.7.1.1). Catalysed by hexokinase: 11408101, 11421234, 11421510, 11426910, 25496982.
  alpha-D-Glucose <=> alpha-D-Glucose 6-phosphate. ATP + alpha-D-Glucose <=> ADP + alpha-D-Glucose 6-phosphate (R01786, EC 2.7.1.1). Catalysed by hexokinase: 11408101, 11421234, 11421510, 11426910, 25496982.
  D-Glucose 1-phosphate <=> alpha-D-Glucose 6-phosphate (R00959, EC 5.4.2.2). Catalysed by phosphoglucomutase: 11413693, 11414670.
  Benzoyl phosphate <=> Benzoate. Benzoyl phosphate + H2O <=> Benzoate + Orthophosphate (R01421, EC 3.6.1.7). Catalysed by acylphosphatase: 25483971.
  D-Glucuronate <=> D-Glucuronate 1-phosphate. ATP + D-Glucuronate <=> ADP + D-Glucuronate 1-phosphate (R01476, EC 2.7.1.43). Catalysed by glucuronokinase: 25495112.
  D-Glucuronate 1-phosphate <=> UDP-glucuronate. UTP + D-Glucuronate 1-phosphate <=> Diphosphate + UDP-glucuronate (R01381, EC 2.7.7.64). Catalysed by UDP-sugar pyrophosphorylase: 25489712.
  Pyridoxine <=> Pyridoxal. Pyridoxine + NADP+ <=> Pyridoxal + NADPH + H+ (R01708, EC 1.1.1.65). Catalysed by pyridoxine 4-dehydrogenase: 11444754.
  Pyridoxamine <=> Pyridoxal. Pyridoxamine + H2O + Oxygen <=> Pyridoxal + Ammonia + Hydrogen peroxide (R01710, EC 1.4.3.5). Catalysed by pyridoxamine 5'-phosphate oxidase: 25500655; pyridoxal 5'-phosphate synthase / NAD(P)H-hydrate epimerase: 11434240.
  Pyridoxine <=> Pyridoxal. Pyridoxine + Oxygen <=> Pyridoxal + Hydrogen peroxide (R01711, EC 1.4.3.5). Catalysed by pyridoxamine 5'-phosphate oxidase: 25500655; pyridoxal 5'-phosphate synthase / NAD(P)H-hydrate epimerase: 11434240.
  L-Homoserine <=> O-Phospho-L-homoserine. ATP + L-Homoserine <=> ADP + O-Phospho-L-homoserine (R01771, EC 2.7.1.39). Catalysed by homoserine kinase: 11434404.
  O-Phospho-L-homoserine <=> L-Threonine. O-Phospho-L-homoserine + H2O <=> L-Threonine + Orthophosphate (R01466, EC 4.2.3.1). Catalysed by threonine synthase: 11423271, 25494197.
  L-Threonine <=> Glycine. L-Threonine <=> Glycine + Acetaldehyde (R00751, EC 4.1.2.48). Catalysed by threonine aldolase: 11405591, 25499717.
  L-Homoserine <=> L-Aspartate 4-semialdehyde. L-Homoserine + NAD+ <=> L-Aspartate 4-semialdehyde + NADH + H+ (R01773, EC 1.1.1.3). Catalysed by bifunctional aspartokinase / homoserine dehydrogenase 1: 11410334, 11442481.
  L-Homoserine <=> L-Aspartate 4-semialdehyde. L-Homoserine + NADP+ <=> L-Aspartate 4-semialdehyde + NADPH + H+ (R01775, EC 1.1.1.3). Catalysed by bifunctional aspartokinase / homoserine dehydrogenase 1: 11410334, 11442481.
  Pectin <=> Pectate. Pectin + n H2O <=> n Methanol + Pectate (R02362, EC 3.1.1.11). Catalysed by pectinesterase: 11405415, 11405622, 11406457, 11406458, 11407251, 11407498, 11410524, 11412280, 11413602, 11413863, 11414917, 11415886, 11417090, 11417435, 11417437, 11418401, 11418679, 11421011, 11421037, 11421915, 11422393, 11424461, 11425912, 11426492, 11427397, 11431300, 11433107, 11434543, 11435293, 11437869, 11440079, 11441689, 11441702, 11442846, 11444095, 11445254, 11445926, 11446388, 120575774, 25479538, 25481099, 25483614, 25484751, 25487202, 25488008, 25488084, 25488085, 25488086, 25491630, 25491632, 25491636, 25491850, 25492829, 25494081, 25494082, 25496985, 25498185, 25499549, 25499608, 25499609, 25499610, 25499611, 25501131.
  Pectate <=> Digalacturonate. Pectate + H2O <=> Digalacturonate + Pectate (R02360, EC 3.2.1.15). Catalysed by polygalacturonase: 11411658, 11418887, 11423194, 11423776, 11431564, 11436307, 11438271, 11440395, 11441952, 11444164, 11444474, 11445713, 120577097, 25483385, 25489045, 25495857, 25499040, 25500179, 25500203, 25500204, 25500205, 25500206.
  Digalacturonate <=> D-Galacturonate. Digalacturonate + H2O <=> 2 D-Galacturonate (R07413, EC 3.2.1.67). Catalysed by galacturan 1,4-alpha-galacturonidase: 11407882, 11422040, 11434881, 25488062, 25490499, 25494084, 25500883.
  Pectate <=> 4-(4-Deoxy-alpha-D-gluc-4-enuronosyl)-D-galacturonate. Pectate <=> 4-(4-Deoxy-alpha-D-gluc-4-enuronosyl)-D-galacturonate + Pectate (R02361, EC 4.2.2.2). Catalysed by pectate lyase: 11405853, 11406962, 11408285, 11408643, 11408829, 11409358, 11409719, 11409720, 11410645, 11411484, 11413286, 11413513, 11415726, 11416043, 11417956, 11426383, 11427725, 11438708, 11439569, 11446795, 120580527, 25483116, 25483947, 25484083, 25485548, 25485739, 25486210, 25489517, 25495277, 25499338, 25502784.
  (S)-Lactate <=> Pyruvate. (S)-Lactate + NAD+ <=> Pyruvate + NADH + H+ (R00703, EC 1.1.1.27). Catalysed by L-lactate dehydrogenase: 11406365, 11427630.
  6-Hydroxyhexanoic acid <=> Adipate semialdehyde. 6-Hydroxyhexanoic acid + NADP+ <=> Adipate semialdehyde + NADPH + H+ (R05231, EC 1.1.1.2). Catalysed by alcohol dehydrogenase (NADP+): 11407540, 11411585, 11419261, 11428103, 25498586, 25501526, 25501528.
  LL-2,6-Diaminoheptanedioate <=> meso-2,6-Diaminoheptanedioate (R02735, EC 5.1.1.7). Catalysed by diaminopimelate epimerase: 11433124, 25499307.
  meso-2,6-Diaminoheptanedioate <=> L-Lysine. meso-2,6-Diaminoheptanedioate <=> L-Lysine + CO2 (R00451, EC 4.1.1.20). Catalysed by diaminopimelate decarboxylase: 11429414.
  3-Hydroxy-3-(4-methylpent-3-en-1-yl)glutaryl-CoA <=> 7-Methyl-3-oxo-6-octenoyl-CoA. 3-Hydroxy-3-(4-methylpent-3-en-1-yl)glutaryl-CoA <=> 7-Methyl-3-oxo-6-octenoyl-CoA + Acetate (R08090, EC 4.1.3.4). Catalysed by hydroxymethylglutaryl-CoA lyase: 11406357, 11413302.
  (2E)-5-Methylhexa-2,4-dienoyl-CoA <=> 3-Hydroxy-5-methylhex-4-enoyl-CoA. (2E)-5-Methylhexa-2,4-dienoyl-CoA + H2O <=> 3-Hydroxy-5-methylhex-4-enoyl-CoA (R08093, EC 4.2.1.17). Catalysed by enoyl-CoA hydratase: 11418333.
  O-Phospho-L-serine <=> 3-Phosphonooxypyruvate. O-Phospho-L-serine + 2-Oxoglutarate <=> 3-Phosphonooxypyruvate + L-Glutamate (R04173, EC 2.6.1.52). Catalysed by phosphoserine aminotransferase: 11443166.
  2,3,4,5-Tetrahydrodipicolinate <=> (2S,4S)-4-Hydroxy-2,3,4,5-tetrahydrodipicolinate. 2,3,4,5-Tetrahydrodipicolinate + NAD+ + H2O <=> (2S,4S)-4-Hydroxy-2,3,4,5-tetrahydrodipicolinate + NADH + H+ (R04198, EC 1.17.1.8). Catalysed by 4-hydroxy-tetrahydrodipicolinate reductase: 25500770.
  2,3,4,5-Tetrahydrodipicolinate <=> (2S,4S)-4-Hydroxy-2,3,4,5-tetrahydrodipicolinate. 2,3,4,5-Tetrahydrodipicolinate + NADP+ + H2O <=> (2S,4S)-4-Hydroxy-2,3,4,5-tetrahydrodipicolinate + NADPH + H+ (R04199, EC 1.17.1.8). Catalysed by 4-hydroxy-tetrahydrodipicolinate reductase: 25500770.
  Chloroacetaldehyde <=> Chloroacetic acid. Chloroacetaldehyde + NAD+ + H2O <=> Chloroacetic acid + NADH + H+ (R05286, EC 1.2.1.3). Catalysed by aldehyde dehydrogenase (NAD+): 11411505, 11413753, 11433409, 11441005, 11443205, 25482459, 25489543, 25492569, 25501312.
  trans-3-Chloro-2-propene-1-ol <=> trans-3-Chloroallyl aldehyde. trans-3-Chloro-2-propene-1-ol + NAD+ <=> trans-3-Chloroallyl aldehyde + NADH + H+ (R05233, EC 1.1.1.1). Catalysed by alcohol dehydrogenase: 11408667, 11416936, 11422221; S-(hydroxymethyl)glutathione dehydrogenase / alcohol dehydrogenase: 11425223, 11431241, 11432074, 11435196, 11435949, 11435950, 25479300, 25484194.
  trans-3-Chloroallyl aldehyde <=> trans-3-Chloroacrylic acid. trans-3-Chloroallyl aldehyde + H2O <=> trans-3-Chloroacrylic acid + 2 H+ (R05237, EC 1.2.1.3). Catalysed by aldehyde dehydrogenase (NAD+): 11411505, 11413753, 11433409, 11441005, 11443205, 25482459, 25489543, 25492569, 25501312.
  cis-3-Chloro-2-propene-1-ol <=> cis-3-Chloroallyl aldehyde. cis-3-Chloro-2-propene-1-ol + NAD+ <=> cis-3-Chloroallyl aldehyde + NADH + H+ (R05234, EC 1.1.1.1). Catalysed by alcohol dehydrogenase: 11408667, 11416936, 11422221; S-(hydroxymethyl)glutathione dehydrogenase / alcohol dehydrogenase: 11425223, 11431241, 11432074, 11435196, 11435949, 11435950, 25479300, 25484194.
  cis-3-Chloroallyl aldehyde <=> cis-3-Chloroacrylic acid. cis-3-Chloroallyl aldehyde + H2O <=> cis-3-Chloroacrylic acid + 2 H+ (R05238, EC 1.2.1.3). Catalysed by aldehyde dehydrogenase (NAD+): 11411505, 11413753, 11433409, 11441005, 11443205, 25482459, 25489543, 25492569, 25501312.
  1-Hydroxymethylnaphthalene <=> 1-Naphthaldehyde. 1-Hydroxymethylnaphthalene + NAD+ <=> 1-Naphthaldehyde + NADH + H+ (R06917, EC 1.1.1.1). Catalysed by alcohol dehydrogenase: 11408667, 11416936, 11422221; S-(hydroxymethyl)glutathione dehydrogenase / alcohol dehydrogenase: 11425223, 11431241, 11432074, 11435196, 11435949, 11435950, 25479300, 25484194.
  (2-Naphthyl)methanol <=> 2-Naphthaldehyde. (2-Naphthyl)methanol + NAD+ <=> 2-Naphthaldehyde + NADH + H+ (R06927, EC 1.1.1.1). Catalysed by alcohol dehydrogenase: 11408667, 11416936, 11422221; S-(hydroxymethyl)glutathione dehydrogenase / alcohol dehydrogenase: 11425223, 11431241, 11432074, 11435196, 11435949, 11435950, 25479300, 25484194.
  2-Phenylacetamide <=> Phenylacetic acid. 2-Phenylacetamide + H2O <=> Phenylacetic acid + Ammonia (R02540, EC 3.5.1.4). Catalysed by amidase: 11406438, 11427108, 25492802, 25492807, 25501765, 25501768, 25501769, 25501770.
  Benzamide <=> Benzoate. Benzamide + H2O <=> Benzoate + Ammonia (R05590, EC 3.5.1.4). Catalysed by amidase: 11406438, 11427108, 25492802, 25492807, 25501765, 25501768, 25501769, 25501770.
  (R)-Lactate <=> Methylglyoxal. (R)-Lactate <=> Methylglyoxal + H2O (R09796, EC 4.2.1.130). Catalysed by D-lactate dehydratase: 11411229.

## Other genes on the map
  25495574: probable isoprenylcysteine alpha-carbonyl methylesterase ICMEL2 [K15889; EC 3.1.1.-]
  25501513: probable isoprenylcysteine alpha-carbonyl methylesterase ICMEL1 isoform X1 [K15889; EC 3.1.1.-]

## Modules complete in this genome
  Pentose phosphate pathway (Pentose phosphate cycle) (M00004)
  Pentose phosphate pathway, oxidative phase, glucose-6P => ribulose-5P (M00006)
  Pentose phosphate pathway, non-oxidative phase, fructose-6P => ribose-5P (M00007)
  C4-dicarboxylic acid cycle, phosphoenolpyruvate carboxykinase type (M00170)
  C4-dicarboxylic acid cycle, NAD - malic enzyme type (M00171)
  C4-dicarboxylic acid cycle, NADP - malic enzyme type (M00172)
  Assimilatory nitrate reduction, nitrate => ammonia (M00531)
  CAM (Crassulacean acid metabolism), dark (M00168)
  Reductive pentose phosphate cycle (Calvin cycle) (M00165)
  CAM (Crassulacean acid metabolism), light (M00169)
